Transport in Gardnerella vaginalis
Subsystem of 2702.96 (emmamglass/bacterialvaginosis_interactions), a genome-scale metabolic model of Gardnerella vaginalis. It holds 56 reactions.
The model file names no subsystems; reactions are grouped by the subsystem or pathway that their identifiers have in BiGG, VMH, KEGG or MetaCyc, so a group may be only a fragment of its pathway.

- Dethiobiotin [extracellular] ⇌ Dethiobiotin [cytosol]. Transport of dethiobiotin, mitochondrial, no gene assigned.
- LL-2,6-Diaminopimelate [extracellular] + H2O [cytosol] + ATP [cytosol] → ADP [cytosol] + Phosphate [cytosol] + H+ [cytosol] + LL-2,6-Diaminopimelate [cytosol]. ATP phosphohydrolase (polar-amino-acid-importing), no gene assigned.
- dAMP [extracellular] ⇌ dAMP [cytosol]. dAMP transport via diffusion (extracellular to periplasm), no gene assigned.
- UDP-N-acetylglucosamine [extracellular] ⇌ UDP-N-acetylglucosamine [cytosol]. UDP-N-acetyl-D-glucosamine transport via diffusion (extracellular to periplasm), no gene assigned.
- tetracosanoate [extracellular] ⇌ tetracosanoate [cytosol]. fatty acid peroxisomal transport, no gene assigned.
- Sphinganine 1-phosphate [extracellular] ⇌ Sphinganine 1-phosphate [cytosol]. sphinganine 1-phosphate endoplasmic reticular transport, no gene assigned.
- Farnesyldiphosphate [extracellular] ⇌ Farnesyldiphosphate [cytosol]. farnesyl diphosphate transport (mitochondrial), no gene assigned.
- 2 NADPH [cytosol] + O2 [cytosol] + 14 H+ [cytosol] → 2 H2O [extracellular] + 12 H+ [extracellular] + 2 NADP [cytosol]. Light_rxn_1, no gene assigned.
- 2-Oxoglutarate [extracellular] + L-Malate [extracellular] ⇌ 2-Oxoglutarate [cytosol] + L-Malate [cytosol]. A-Ketoglutarate/Malate Translocator, Extracellular, no gene assigned.
- Citrate [extracellular] + 2-Oxoglutarate [extracellular] ⇌ 2-Oxoglutarate [cytosol] + Citrate [cytosol]. Dicarboxylate/tricarboxylate carrier (akg:cit), no gene assigned.
- H2O [extracellular] + Fumarate [extracellular] ⇌ L-Malate [cytosol]. Fumarase, no gene assigned.
- O2 [extracellular] + 4 H+ [extracellular] + 4 Fe2+ [extracellular] ⇌ 2 H2O [cytosol] + 4 fe3 [cytosol]. Ferric Iron Updtake (Oxidizing), Plasma Membrane, no gene assigned.
- Trithionate [extracellular] + Ubiquinol-8 [extracellular] ⇌ Ubiquinone-8 [cytosol] + Sulfite [cytosol] + H2S2O3 [cytosol]. Trithionate Reductase, no gene assigned.
- (2R)-2-azaniumyl-4-{[(2R)-2-azaniumyl-2-carboxylatoethyl]sulfanyl}butanoate [extracellular] ⇌ (2R)-2-azaniumyl-4-{[(2R)-2-azaniumyl-2-carboxylatoethyl]sulfanyl}butanoate [cytosol]. L-cystine transport, no gene assigned.
- H+ [extracellular] + Mg [extracellular] ⇌ H+ [cytosol] + Mg [cytosol]. Trans-Rxnbwi-115525.Ce.Maizeexp.Mg+2_Mg+2, no gene assigned.
- L-ala-L-his [extracellular] ⇌ L-ala-L-his [cytosol]. Dipeptide transport (ala-his), no gene assigned.
- Tetradecenoyl-CoA [extracellular] + H2O [extracellular] + ATP [cytosol] ⇌ ADP [cytosol] + Phosphate [cytosol] + H+ [cytosol] + Tetradecenoyl-CoA [cytosol]. fatty acid peroxisomal transport via ABC system, no gene assigned.
- Verbascose [extracellular] ⇌ Verbascose [cytosol]. Trans-Rxnavi-26433.Ce.Brachyexp.Cpd-8065_Cpd-8065, no gene assigned.
- 5-Methyltetrahydrofolate [extracellular] ⇌ 5-Methyltetrahydrofolate [cytosol]. 5-Methyltetrahydrofolate mitochondrial transport via diffusion, no gene assigned.
- Supraene [extracellular] ⇌ Supraene [cytosol]. squalene endoplamic reticular transport, no gene assigned.
- Nitrite [extracellular] + H+ [extracellular] + 3 Ubiquinol-8 [extracellular] → 2 H2O [cytosol] + NH3 [cytosol] + 3 Ubiquinone-8 [cytosol]. Nitrite reductase (Ubiquinol-8), no gene assigned.
- methymenaquinol 7 [extracellular] + 2 Co3+ [extracellular] ⇌ methylmenaquinone 7 [cytosol] + 2 H+ [cytosol] + 2 Co2+ [cytosol]. Co(III) Reductase: S. oneidensis, no gene assigned.
- Co2+ [extracellular] ⇌ Co2+ [cytosol]. cobalt (Co+2) transport via diffusion (extracellular to periplasm), no gene assigned.
- H+ [extracellular] + Nitrite [extracellular] + 3 methymenaquinol 7 [extracellular] ⇌ 2 H2O [cytosol] + NH3 [cytosol] + 3 methylmenaquinone 7 [cytosol]. Nitrite Reductase (EC 1.7.2.2), no gene assigned.
- Ca2+ [extracellular] + Na+ [extracellular] ⇌ Ca2+ [cytosol] + Na+ [cytosol]. calcium / sodium antiporter (1:1), no gene assigned.
- TPP [extracellular] ⇌ TPP [cytosol]. Mitochondrial thiamine pyrophosphate carrier 1, no gene assigned.
- Glycerophosphoglycerol [extracellular] ⇌ Glycerophosphoglycerol [cytosol]. glycerophoglycerol transport via diffusion (extracellular to periplasm), no gene assigned.
- O2 [extracellular] ⇌ O2 [cytosol]. Trans-Rxnavi-26568.Ce, no gene assigned.
- NH3 [extracellular] + K+ [extracellular] ⇌ K+ [cytosol] + NH3 [cytosol]. ammonium transport out via K+ antiport, no gene assigned.
- Ala-Ala [extracellular] ⇌ Ala-Ala [cytosol]. Trans-Rxnbwi-115486.Ce.Maizeexp.D-Ala-D-Ala_D-Ala-D-Ala, no gene assigned.
- Farnesylfarnesylgeraniol [extracellular] ⇌ Farnesylfarnesylgeraniol [cytosol]. all-trans-Octaprenyl diphosphate, no gene assigned.
- Mn2+ [extracellular] ⇌ Mn2+ [cytosol]. manganese transport in via permease (no H+), no gene assigned.
- 2 Cl- [extracellular] + H+ [extracellular] ⇌ H+ [cytosol] + 2 Cl- [cytosol]. Chloride/Proton Antiport, no gene assigned.
- FADH2 [extracellular] ⇌ FADH2 [cytosol]. Intracellular_FADH2_transport, no gene assigned.
- L-ala-L-leu [extracellular] ⇌ L-ala-L-leu [cytosol]. Dipeptide transport (ala-leu), no gene assigned.
- L-ala-L-gln [extracellular] ⇌ L-ala-L-gln [cytosol]. Dipeptide transport (ala-gln), no gene assigned.
- L-alanine-D-glutamate-meso-2,6-diaminoheptanedioate-D-alanine [extracellular] ⇌ L-alanine-D-glutamate-meso-2,6-diaminoheptanedioate-D-alanine [cytosol]. LalaDgluMdapDala (pentapeptide) transport via diffusion (extracellular to periplasm), no gene assigned.
- L-Glutamate [extracellular] + L-Proline [extracellular] ⇌ L-Glutamate [cytosol] + L-Proline [cytosol]. -, no gene assigned.
- L-Glutamate [extracellular] + L-Aspartate [extracellular] ⇌ L-Glutamate [cytosol] + L-Aspartate [cytosol]. aspartate-glutamate peroxisomal shuttle, no gene assigned.
- 2 H+ [extracellular] + 2 L-Histidine [extracellular] ⇌ 2 H+ [cytosol] + 2 L-Histidine [cytosol]. Cotransport of L-histidine and H+, no gene assigned.
- H+ [extracellular] + L-Threonine [extracellular] ⇌ H+ [cytosol] + L-Threonine [cytosol]. Trans-Rxnbwi-115637.Ce.Maizeexp.Thr_Thr, no gene assigned.
- H+ [extracellular] + L-Valine [extracellular] ⇌ H+ [cytosol] + L-Valine [cytosol]. Trans-Rxnbwi-115637.Ce.Maizeexp.Val_Val, no gene assigned.
- 2 L-Phenylalanine [extracellular] + 2 H+ [extracellular] ⇌ 2 L-Phenylalanine [cytosol] + 2 H+ [cytosol]. Cotransport of L-phenylalanine and H+, no gene assigned.
- 2 H+ [extracellular] + 2 L-Cysteine [extracellular] ⇌ 2 H+ [cytosol] + 2 L-Cysteine [cytosol]. Cotransport of L-cysteine and H+, no gene assigned.
- 2 H+ [extracellular] + 2 L-Leucine [extracellular] ⇌ 2 H+ [cytosol] + 2 L-Leucine [cytosol]. Cotransport of L-leucine and H+, no gene assigned.
- 2 L-Methionine [extracellular] + 2 H+ [extracellular] ⇌ 2 L-Methionine [cytosol] + 2 H+ [cytosol]. Cotransport of L-methionine and H+, no gene assigned.
- H+ [extracellular] + L-Isoleucine [extracellular] ⇌ H+ [cytosol] + L-Isoleucine [cytosol]. Trans-Rxnbwi-115637.Ce.Maizeexp.Ile_Ile, no gene assigned.
- 2 L-Alanine [extracellular] + 2 H+ [extracellular] ⇌ 2 L-Alanine [cytosol] + 2 H+ [cytosol]. Cotransport of L-alanine and H+, no gene assigned.
- L-Asparagine [extracellular] ⇌ L-Asparagine [cytosol]. Trans-Rxnbwi-115362.Ce.Maizeexp.Asn_Asn, no gene assigned.
- 2 L-Serine [extracellular] + 2 H+ [extracellular] ⇌ 2 L-Serine [cytosol] + 2 H+ [cytosol]. Cotransport of L-serine and H+, no gene assigned.
- 2 Glycine [extracellular] + 2 H+ [extracellular] ⇌ 2 Glycine [cytosol] + 2 H+ [cytosol]. Cotransport of L-glycine and H+, no gene assigned.
- L-Arginine [extracellular] + L-Glutamine [extracellular] ⇌ L-Arginine [cytosol] + L-Glutamine [cytosol]. sodium independent glutamine/arginine exchange, no gene assigned.
- L-Lysine [extracellular] + H+ [extracellular] ⇌ L-Lysine [cytosol] + H+ [cytosol]. L-Lysine Transport Out Via Proton Antiport Reversible, no gene assigned.
- D-Glucose [extracellular] + Phosphoenolpyruvate [cytosol] → Pyruvate [cytosol] + D-glucose-6-phosphate [cytosol]. D-Glucose Transport Via Pep:Pyr Pts, no gene assigned.
- L-Tryptophan [extracellular] ⇌ L-Tryptophan [cytosol]. tryptophan uptake, no gene assigned.
- L-Tyrosine [extracellular] + H+ [extracellular] ⇌ H+ [cytosol] + L-Tyrosine [cytosol]. Trans-Rxnbwi-115637.Ce.Maizeexp.Tyr_Tyr (EC 2.A.3.1.-), no gene assigned.